Cardiolipin Biosynthesis CL(18:3(6Z,9Z,12Z)/18:3(6Z,9Z,12Z)/22:0/22:0) (SMP0082047, PW083063)

Organism: Arabidopsis thaliana
Category: Metabolite Pathway / Metabolic

Description:
Cardiolipin (CL) is an important component of the inner mitochondrial membrane, and it is essential for the optimal function of numerous enzymes that are involved in mitochondrial energy metabolism (Wikipedia). Cardiolipin biosynthesis occurs mainly in the mitochondria. All membrane-localized enzymes are coloured dark green in the image. First, dihydroxyacetone phosphate (or glycerone phosphate) from glycolysis is used by the chloroplastic enzyme glycerol-3-phosphate dehydrogenase [NAD(+)] to synthesize sn-glycerol 3-phosphate. Second, the mitochondrial enzyme glycerol-3-phosphate acyltransferase esterifies an acyl-group to the sn-1 position of sn-glycerol 3-phosphate to form 1-acyl-sn-glycerol 3-phosphate (lysophosphatidic acid or LPA). Third, the enzyme 1-acyl-sn-glycerol-3-phosphate acyltransferase converts LPA into phosphatidic acid (PA or 1,2-diacyl-sn-glycerol 3-phosphate) by esterifying an acyl-group to the sn-2 position of the glycerol backbone. PA is then transferred to the inner mitochondrial membrane to continue cardiolipin synthesis. Fourth, magnesium-dependent phosphatidate cytidylyltransferase catalyzes the conversion of PA into CDP-diacylglycerol. Fifth, CDP-diacylglycerol--glycerol-3-phosphate 3-phosphatidyltransferase synthesizes phosphatidylglycerophosphate (PGP). Sixth, phosphatidylglycerophosphatase and protein-tyrosine phosphatase dephosphorylates PGP to form phosphatidylglycerol (PG). Last, cardiolipin synthase catalyzes the synthesis of cardiolipin by transferring a phosphatidyl group from a second CDP-diacylglycerol to PG. It requires a divalent metal cation cofactor.

Steps:
1. NADH + Dihydroxyacetone phosphate + Hydrogen Ion => NAD + Glycerol 3-phosphate; catalysed by Glycerol-3-phosphate dehydrogenase [NAD(+)], chloroplastic (DHAPRD)
2. gamma-Linolenoyl-CoA + Glycerol 3-phosphate => Coenzyme A + LPA(18:3(6Z,9Z,12Z)/0:0); catalysed by glycerol-3-phosphate acyltransferase 1 (GPAT1)
3. LPA(18:3(6Z,9Z,12Z)/0:0) + gamma-Linolenoyl-CoA => Coenzyme A + PA(18:3(6Z,9Z,12Z)/18:3(6Z,9Z,12Z)); catalysed by 1-acyl-sn-glycerol-3-phosphate acyltransferase 3 (LPAT3)
4. Transport: PA(18:3(6Z,9Z,12Z)/18:3(6Z,9Z,12Z)) [Mitochondrial Outer Membrane] => PA(18:3(6Z,9Z,12Z)/18:3(6Z,9Z,12Z)) [Mitochondrial Inner Membrane]
5. Cytidine triphosphate + PA(18:3(6Z,9Z,12Z)/18:3(6Z,9Z,12Z)) => CDP-DG(18:3(6Z,9Z,12Z)/18:3(6Z,9Z,12Z)) + Pyrophosphate; catalysed by Phosphatidate cytidylyltransferase 1 (CDS1); EC 2.7.7.41
6. CDP-DG(18:3(6Z,9Z,12Z)/18:3(6Z,9Z,12Z)) + Glycerol 3-phosphate => Cytidine monophosphate + PGP(18:3(6Z,9Z,12Z)/18:3(6Z,9Z,12Z)); catalysed by CDP-diacylglycerol--glycerol-3-phosphate 3-phosphatidyltransferase 1, chloroplastic (PGP1); EC 2.7.8.5
7. Water + PGP(18:3(6Z,9Z,12Z)/18:3(6Z,9Z,12Z)) => PG(18:3(6Z,9Z,12Z)/18:3(6Z,9Z,12Z)) + Phosphate; catalysed by Putative dual specificity protein phosphatase DSP8 (AT2G35680)
8. PG(18:3(6Z,9Z,12Z)/18:3(6Z,9Z,12Z)) + CDP-DG(22:0/22:0) => Cytidine monophosphate + CL(18:3(6Z,9Z,12Z)/18:3(6Z,9Z,12Z)/22:0/22:0); catalysed by Cardiolipin synthase (CMP-forming), mitochondrial (CLS)

Linked pathways:
Glycolysis via Dihydroxyacetone phosphate

Proteins:
Cardiolipin synthase (CMP-forming), mitochondrial (CLS, Q93YW7); Phosphatidate cytidylyltransferase 1 (CDS1, O04928); 1-acyl-sn-glycerol-3-phosphate acyltransferase 3 (LPAT3, Q9SYC8); Putative dual specificity protein phosphatase DSP8 (AT2G35680, Q9ZQP1); glycerol-3-phosphate acyltransferase 1 (GPAT1, Q9SHJ5); CDP-diacylglycerol--glycerol-3-phosphate 3-phosphatidyltransferase 1, chloroplastic (PGP1, O80952); Glycerol-3-phosphate dehydrogenase [NAD(+)] 1, chloroplastic (DHAPRD, Q9SCX9)

Metabolites:
CDP-DG(18:3(6Z,9Z,12Z)/18:3(6Z,9Z,12Z)); CDP-DG(22:0/22:0); CL(18:3(6Z,9Z,12Z)/18:3(6Z,9Z,12Z)/22:0/22:0); Coenzyme A; Cytidine monophosphate; Cytidine triphosphate; Dihydroxyacetone phosphate; Glycerol 3-phosphate; Hydrogen Ion; LPA(18:3(6Z,9Z,12Z)/0:0); NAD; NADH; PA(18:3(6Z,9Z,12Z)/18:3(6Z,9Z,12Z)); PG(18:3(6Z,9Z,12Z)/18:3(6Z,9Z,12Z)); PGP(18:3(6Z,9Z,12Z)/18:3(6Z,9Z,12Z)); Phosphate; Pyrophosphate; Water; gamma-Linolenoyl-CoA

References:
PMID 22409430, PMID 22303259, PMID 9628582, PMID 27862469, PMID 14593172, PMID 12897259, PMID 11130712, PMID 14993207, PMID 9085581, PMID 12068104, PMID 10617197